A KEGG organism pathway
Organism: Cutibacterium acnes SK137 (Prokaryotes > Bacteria > Actinomycetota > Cutibacterium)
The steps and any description are KEGG's general ones. This genome's genes are matched to them by orthology.

Reactions:
  3-Oxopropanoate => Acetyl-CoA. 3-Oxopropanoate + CoA + NAD+ <=> Acetyl-CoA + CO2 + NADH + H+ (R00705, EC 1.2.1.18, 1.2.1.27). Catalysed by malonate-semialdehyde dehydrogenase (acetylating) / methylmalonate-semialdehyde dehydrogenase: mmsA (HMPREF0675_3499).
  3-Oxopropanoate => Acetyl-CoA. 3-Oxopropanoate + CoA + NADP+ <=> Acetyl-CoA + CO2 + NADPH + H+ (R00706, EC 1.2.1.18). Catalysed by malonate-semialdehyde dehydrogenase (acetylating) / methylmalonate-semialdehyde dehydrogenase: mmsA.
  3-Ureidopropionate <=> beta-Alanine. 3-Ureidopropionate + H2O <=> beta-Alanine + CO2 + Ammonia (R00905, EC 3.5.1.6). Catalysed by beta-ureidopropionase / N-carbamoyl-L-amino-acid hydrolase: HMPREF0675_5230.

This pathway is beta-Alanine metabolism - Cutibacterium acnes SK137.
KEGG pathway pak00410
Class: Metabolism > Metabolism of other amino acids
